Murein Recycling in an organism or community that the file does not name
Subsystem of SRR9274702.asm1 (Gibbons-Lab/2021_microbiome_course_data), a genome-scale metabolic model of an organism or community that the file does not name. It holds 13 reactions and 8 genes.
The model file names no subsystems; reactions are grouped by the subsystem or pathway that their identifiers have in BiGG, VMH, KEGG or MetaCyc, so a group may be only a fragment of its pathway.

reaction | equation | compartment | EC | gene rule | PMID
ACGAMK: N-acetylglucosamine kinase | N-Acetyl-D-glucosamine + ATP → N-Acetyl-D-glucosamine 6-phosphate + ADP + H+ | cytosol | 2.7.1.59 | - | -
ALAALAD: D-alanine-D-alanine dipeptidase | D-Alanyl-D-alanine + H2O → 2 D-Alanine | cytosol | 3.4.13.22 | k141_68_5 | -
LALGP: L-alanyl-gamma-L-glutamate peptidase | L-alanine-L-glutamate + H2O → L-Alanine + L-Glutamate | cytosol | 3.4.13.18 | - | -
MDDEP2pp: Murein D,D-endopeptidase (murein3px4p) (periplasm) | H2O + Two disacharide linked murein units, tripeptide crosslinked tetrapeptide (A2pm->D-ala) (middle of chain) → Two linked disacharide tetrapeptide and tripeptide murein units (uncrosslinked, middle of chain) | periplasm | - | - | -
MLTGY2pp: Murein lytic transglycosylase (murein4p3p) (periplasm) | Two linked disacharide tetrapeptide and tripeptide murein units (uncrosslinked, middle of chain) → N-Acetyl-D-glucosamine(anhydrous)N-Acetylmuramyl-tripeptide + N-Acetyl-D-glucosamine(anhydrous)N-Acetylmuramyl-tetrapeptide | periplasm | - | - | -
AGM3PApp: N-Acetyl-D-glucosamine(anhydrous)N-Acetylmuramyl-tripeptide amidase (periplasm) | N-Acetyl-D-glucosamine(anhydrous)N-Acetylmuramyl-tripeptide + H2O → L-alanine-D-glutamate-meso-2,6-diaminoheptanedioate + N-Acetyl-D-glucosamine(anhydrous)N-Acetylmuramic acid | periplasm | - | - | -
3PEPTabcpp: Tripeptide (LalaDgluMdap) transport via ABC system (periplasm) | L-alanine-D-glutamate-meso-2,6-diaminoheptanedioate [periplasm] + ATP [cytosol] + H2O [cytosol] → L-alanine-D-glutamate-meso-2,6-diaminoheptanedioate [cytosol] + ADP [cytosol] + H+ [cytosol] + Phosphate [cytosol] | several | - | k141_65_153 or (k141_12_5 and k141_52_50 and k141_52_53) or (k141_12_5 and k141_52_50 and k141_65_153) or (k141_12_5 and k141_65_115 and k141_65_153) or (k141_52_49 and k141_52_50 and k141_65_153) | -
UM3PL: UDP-N-acetylmuramate:L-alanyl-gamma-D-glutamyl-meso-diaminopimelate ligase | L-alanine-D-glutamate-meso-2,6-diaminoheptanedioate + ATP + UDP-N-acetylmuramate → ADP + H+ + Phosphate + UDP-N-acetylmuramoyl-L-alanyl-D-gamma-glutamyl-meso-2,6-diaminopimelate | cytosol | - | k141_21_12 | -
AGM4PApp: N-Acetyl-D-glucosamine(anhydrous)N-Acetylmuramyl-tetrapeptide amidase (periplasm) | N-Acetyl-D-glucosamine(anhydrous)N-Acetylmuramyl-tetrapeptide + H2O → L-alanine-D-glutamate-meso-2,6-diaminoheptanedioate-D-alanine + N-Acetyl-D-glucosamine(anhydrous)N-Acetylmuramic acid | periplasm | - | - | -
4PEPTabcpp: Tetrapeptide (LalaDgluMdapDala) transport via ABC system (periplasm) | L-alanine-D-glutamate-meso-2,6-diaminoheptanedioate-D-alanine [periplasm] + ATP [cytosol] + H2O [cytosol] → L-alanine-D-glutamate-meso-2,6-diaminoheptanedioate-D-alanine [cytosol] + ADP [cytosol] + H+ [cytosol] + Phosphate [cytosol] | several | - | k141_65_153 or (k141_52_50 and k141_65_153) or (k141_52_49 and k141_52_50 and k141_52_53) or (k141_52_49 and k141_52_50 and k141_65_153) or (k141_52_49 and k141_65_115 and k141_65_153) | -
UM4PL: UDP-N-acetylmuramate:L-alanyl-gamma-D-glutamyl-meso-diaminopimelate-D-alanine ligase | L-alanine-D-glutamate-meso-2,6-diaminoheptanedioate-D-alanine + ATP + UDP-N-acetylmuramate → ADP + H+ + Phosphate + UDP-N-acetylmuramoyl-L-alanyl-D-gamma-glutamyl-meso-2,6-diaminopimelate-D-alanine | cytosol | - | k141_21_12 | -
UM4PCP: UDP-N-acetylmuramoyl-L-alanyl-D-gamma-glutamyl-meso-2,6-diaminopimelate-D-alanine L,D-carboxypeptidase | H2O + UDP-N-acetylmuramoyl-L-alanyl-D-gamma-glutamyl-meso-2,6-diaminopimelate-D-alanine → D-Alanine + UDP-N-acetylmuramoyl-L-alanyl-D-gamma-glutamyl-meso-2,6-diaminopimelate | cytosol | - | - | -
MLDEP2pp: Murein L,D-endopeptidase (murein5px3p) (periplasm) | H2O + Two disacharide linked murein units, pentapeptide corsslinked tripeptide (A2pm->A2pm) (middle of chain) → Two linked disacharide pentapeptide and tripeptide murein units (uncrosslinked, middle of chain) | periplasm | - | - | -

Genes: k141_65_153, k141_12_5, k141_52_50, k141_52_53, k141_65_115, k141_52_49, k141_68_5, k141_21_12